Reactions with no subsystem in Escherichia coli (genome 562.46742) (part 1 of 4)
Subsystem of BiGGr 562_46742, a genome-scale metabolic model of Escherichia coli (genome 562.46742). It holds 578 reactions and 253 genes.

1. Glycogen synthase (ADPGlc)
   ADP alpha-D-glucoside(2-) -> ADP(3-) + Glycogen + hydron  (cytosol)
   Genes: JKJIHJFK_00408

2. Glycogen phosphorylase
   Glycogen + hydrogenphosphate -> D-glucopyranose 1-phosphate(2-)  (cytosol)
   Genes: JKJIHJFK_00409 or JKJIHJFK_00423

3. Maltodextrin phosphorylase (maltoheptaose)
   Maltoheptaose + hydrogenphosphate <-> D-glucopyranose 1-phosphate(2-) + Maltohexaose  (cytosol)
   Genes: JKJIHJFK_00423

4. Maltodextrin phosphorylase (maltohexaose)
   Maltohexaose + hydrogenphosphate <-> D-glucopyranose 1-phosphate(2-) + Maltopentaose  (cytosol)
   Genes: JKJIHJFK_00423

5. Maltodextrin glucosidase (maltopentaose)
   water + Maltopentaose -> D-glucopyranose + Maltotetraose  (cytosol)
   Genes: JKJIHJFK_04314

6. Maltodextrin glucosidase (maltotetraose)
   water + Maltotetraose -> D-glucopyranose + Maltotriose  (cytosol)
   Genes: JKJIHJFK_04314

7. Maltodextrin glucosidase (maltotriose)
   water + Maltotriose -> D-glucopyranose + maltose  (cytosol)
   Genes: JKJIHJFK_04314

8. Amylomaltase (maltopentaose)
   maltose + Maltopentaose -> D-glucopyranose + Maltohexaose  (cytosol)
   Genes: JKJIHJFK_00424

9. Maltodextrin glucosidase (maltohexaose)
   water + Maltohexaose -> D-glucopyranose + Maltopentaose  (cytosol)
   Genes: JKJIHJFK_04314

10. Maltodextrin phosphorylase (maltopentaose)
   Maltopentaose + hydrogenphosphate <-> D-glucopyranose 1-phosphate(2-) + Maltotetraose  (cytosol)
   Genes: JKJIHJFK_00423

11. Amylomaltase (maltotetraose)
   maltose + Maltotetraose -> D-glucopyranose + Maltopentaose  (cytosol)
   Genes: JKJIHJFK_00424

12. Amylomaltase (maltohexaose)
   maltose + Maltohexaose -> D-glucopyranose + Maltoheptaose  (cytosol)
   Genes: JKJIHJFK_00424

13. Maltodextrin glucosidase (maltoheptaose)
   water + Maltoheptaose -> D-glucopyranose + Maltohexaose  (cytosol)
   Genes: JKJIHJFK_04314

14. Amylomaltase (maltotriose)
   maltose + Maltotriose -> D-glucopyranose + Maltotetraose  (cytosol)
   Genes: JKJIHJFK_00424

15. 1,4-alpha-glucan branching enzyme (glycogen -> bglycogen)
   Glycogen -> Branching glycogen  (cytosol)
   Genes: JKJIHJFK_00405

16. Glycogen phosphorylase
   Branching glycogen + hydrogenphosphate -> D-glucopyranose 1-phosphate(2-)  (cytosol)
   Genes: JKJIHJFK_00423 or JKJIHJFK_00409

17. 1,4-alpha-glucan branching enzyme (glycogen -> bglycogen)
   Branching glycogen -> Glycogen  (cytosol)
   Genes: JKJIHJFK_00406

18. Biomass reaction
   0.000223 (6R)-10-formyltetrahydrofolate(2-) [cytosol] + 0.000223 2-demethylmenaquinol-8 [cytosol] + 2.5e-05 di-mu-sulfido-diiron(2+) [cytosol] + 0.000248 tetra-mu3-sulfido-tetrairon(2+) [cytosol] + 0.000223 5-Methyltetrahydrofolate [cytosol] + 0.000279 acetyl-CoA(4-) [cytosol] + 0.000223 cobamamide [cytosol] + 0.499149 L-alanine [cytosol] + 0.000223 (S)-S-adenosyl-L-methionine [cytosol] + 0.28742 L-argininium(1+) [cytosol] + 0.234232 L-asparagine [cytosol] + 0.234232 L-aspartate(1-) [cytosol] + 75.5522 ATP(4-) [cytosol] + 2e-06 biotinate [cytosol] + 0.004952 calcium(2+) [cytosol] + 0.000223 chorismate(2-) [cytosol] + 0.004952 chloride [cytosol] + 0.002944 Cardiolipin (tetrahexadecanoyl, n-C16:0) [periplasm] + 0.00229 Cardiolipin (tetrahexadec-9-enoyl, n-C16:1) [periplasm] + 0.00118 Cardiolipin (tetraoctadec-11-enoyl, n-C18:1) [periplasm] + 0.000168 coenzyme A(4-) [cytosol] + 2.4e-05 cobalt(2+) [cytosol] + 0.008151 Core oligosaccharide lipid A [extracellular space] + 0.129799 CTP(4-) [cytosol] + 0.000674 copper(2+) [cytosol] + 0.088988 L-cysteine zwitterion [cytosol] + 0.024805 dATP(4-) [cytosol] + 0.025612 dCTP(4-) [cytosol] + 0.025612 dGTP(4-) [cytosol] + 0.024805 dTTP(4-) [cytosol] + 0.000223 enterobactin [cytosol] + 0.000223 Flavin adenine dinucleotide oxidized [cytosol] + 0.006388 iron(2+) [cytosol] + 0.007428 iron(3+) [cytosol] + 0.255712 L-glutamine [cytosol] + 0.255712 L-glutamate(1-) [cytosol] + 0.595297 glycine [cytosol] + 0.154187 Glycogen [cytosol] + 0.000223 glutathionate(1-) [cytosol] + 0.209121 GTP(4-) [cytosol] + 70.0288 water [cytosol] + 0.000223 ferroheme o(2-) [cytosol] + 0.092056 L-histidine zwitterion [cytosol] + 0.282306 L-isoleucine zwitterion [cytosol] + 0.18569 potassium(1+) [cytosol] + 0.437778 L-leucine zwitterion [cytosol] + 3e-06 Lipoate (protein bound) [cytosol] + 0.333448 L-lysinium(1+) [cytosol] + 3.1e-05 malonyl-CoA(5-) [cytosol] + 0.149336 L-methionine [cytosol] + 0.008253 magnesium(2+) [cytosol] + 0.000223 (6R)-5,10-methylenetetrahydrofolate(2-) [cytosol] + 0.000658 manganese(2+) [cytosol] + 7e-06 molybdate [cytosol] + 7e-06 Molybdopterin cytosine dinucleotide [cytosol] + 7e-06 Molybdopterin guanine dinucleotide [cytosol] + 0.000223 menaquinol-8 [cytosol] + 0.001345 Two linked disacharide tripeptide murein units (uncrosslinked, middle of chain) [periplasm] + 0.000605 Two disacharide linked murein units, tripeptide crosslinked tetrapeptide (A2pm->D-ala) (middle of chain) [periplasm] + 0.005381 Two linked disacharide tetrapeptide murein units (uncrosslinked, middle of chain) [periplasm] + 0.005448 Two disacharide linked murein units, tetrapeptide corsslinked tetrapeptide (A2pm->D-ala) (middle of chain) [periplasm] + 0.000673 Three disacharide linked murein units (tetrapeptide crosslinked tetrapeptide (A2pm->D-ala) & tetrapeptide corsslinked tetrapeptide (A2pm->D-ala)) (middle of chain) [periplasm] + 0.001787 NAD(1-) [cytosol] + 4.5e-05 NADH(2-) [cytosol] + 0.000112 NADP(3-) [cytosol] + 0.000335 NADPH(4-) [cytosol] + 0.012379 ammonium [cytosol] + 0.000307 nickel(2+) [cytosol] + 0.044164 1,2-dihexadecanoyl-sn-glycero-3-phosphoethanolamine zwitterion [periplasm] + 0.03435 Phosphatidylethanolamine (dihexadec-9enoyl, n-C16:1) [periplasm] + 0.017704 Phosphatidylethanolamine (dioctadec-11-enoyl, n-C18:1) [periplasm] + 0.010599 Phosphatidylglycerol (dihexadecanoyl, n-C16:0) [periplasm] + 0.008244 Phosphatidylglycerol (dihexadec-9-enoyl, n-C16:1) [periplasm] + 0.004249 Phosphatidylglycerol (dioctadec-11-enoyl, n-C18:1) [periplasm] + 0.180021 L-phenylalanine zwitterion [cytosol] + 0.000223 ferroheme b(2-) [cytosol] + 0.214798 L-proline [cytosol] + 0.03327 1,4-butanediammonium [cytosol] + 0.000223 pyridoxal 5'-phosphate(2-) [cytosol] + 0.000223 ubiquinol-8 [cytosol] + 0.000223 riboflavin [cytosol] + 0.209684 L-serine [cytosol] + 0.000223 siroheme(8-) [cytosol] + 0.004126 sulfate [cytosol] + 0.006744 spermidine(3+) [cytosol] + 9.8e-05 succinyl-CoA(5-) [cytosol] + 0.000223 (6S)-5,6,7,8-tetrahydrofolate(2-) [cytosol] + 0.000223 thiamine(1+) diphosphate(3-) [cytosol] + 0.246506 L-threonine zwitterion [cytosol] + 0.055234 L-tryptophan zwitterion [cytosol] + 0.133993 L-tyrosine [cytosol] + 5.5e-05 ditrans,polycis-undecaprenyl diphosphate(3-) [cytosol] + 0.140101 UTP(4-) [cytosol] + 0.411184 L-valine zwitterion [cytosol] + 0.000324 zinc(2+) [cytosol] -> 75.3772 ADP(3-) [cytosol] + 75.3772 hydron [cytosol] + 75.3732 hydrogenphosphate [cytosol] + 0.749831 diphosphate(3-) [cytosol]

19. Ribonucleoside-diphosphate reductase (ADP)
   ADP(3-) + Reduced thioredoxin -> dADP(3-) + water + Oxidized thioredoxin  (cytosol)
   Genes: (JKJIHJFK_01251 and JKJIHJFK_01596 and JKJIHJFK_01595) or (JKJIHJFK_05390 and JKJIHJFK_01596 and JKJIHJFK_01595)

20. Thioredoxin reductase (NADPH)
   hydron + NADPH(4-) + Oxidized thioredoxin -> NADP(3-) + Reduced thioredoxin  (cytosol)
   Genes: (JKJIHJFK_03781 and JKJIHJFK_05390) or (JKJIHJFK_01251 and JKJIHJFK_03781)

21. Ribonucleoside-diphosphate reductase (CDP)
   CDP(3-) + Reduced thioredoxin -> dCDP(3-) + water + Oxidized thioredoxin  (cytosol)
   Genes: (JKJIHJFK_05390 and JKJIHJFK_01596 and JKJIHJFK_01595) or (JKJIHJFK_01251 and JKJIHJFK_01596 and JKJIHJFK_01595)

22. Ribonucleoside-diphosphate reductase (UDP)
   Reduced thioredoxin + UDP(3-) -> dUDP(3-) + water + Oxidized thioredoxin  (cytosol)
   Genes: (JKJIHJFK_05390 and JKJIHJFK_01596 and JKJIHJFK_01595) or (JKJIHJFK_01596 and JKJIHJFK_01595 and JKJIHJFK_01251)

23. Phosphoadenylyl-sulfate reductase (thioredoxin)
   3'-phosphonato-5'-adenylyl sulfate(4-) + Reduced thioredoxin -> 2 hydron + adenosine 3',5'-bismonophosphate(4-) + sulfite + Oxidized thioredoxin  (cytosol)
   Genes: (JKJIHJFK_01251 and JKJIHJFK_01072) or (JKJIHJFK_05390 and JKJIHJFK_01072)

24. FMN adenylyltransferase
   ATP(4-) + FMN + hydron -> Flavin adenine dinucleotide oxidized + diphosphate(3-)  (cytosol)
   Genes: JKJIHJFK_04735

25. Glutamyl-tRNA reductase
   L-Glutamyl-tRNA(Glu) + hydron + NADPH(4-) -> (S)-4-amino-5-oxopentanoic acid + NADP(3-) + TRNA (Glu)  (cytosol)
   Genes: JKJIHJFK_03002

26. Glutamyl-tRNA synthetase
   ATP(4-) + L-glutamate(1-) + TRNA (Glu) -> adenosine 5'-monophosphate(2-) + L-Glutamyl-tRNA(Glu) + diphosphate(3-)  (cytosol)
   Genes: JKJIHJFK_01430

27. glutamate dehydrogenase (NADP)
   L-glutamate(1-) + water + NADP(3-) <-> 2-oxoglutarate(2-) + hydron + NADPH(4-) + ammonium  (cytosol)
   Genes: JKJIHJFK_02238 or (JKJIHJFK_00600 and JKJIHJFK_00601)

28. Beta-ketoacyl-ACP synthase
   Acetyl-ACP + hydron + Malonyl-[acyl-carrier protein] -> Acyl carrier protein + Acetoacetyl-ACP + carbon dioxide  (cytosol)
   Genes: JKJIHJFK_01504 or JKJIHJFK_03229

29. Acyl-[acyl-carrier-protein] synthetase (n-C14:0)
   Acyl carrier protein + ATP(4-) + tetradecanoate -> adenosine 5'-monophosphate(2-) + Myristoyl-ACP (n-C14:0ACP) + diphosphate(3-)  (cytosol)
   Genes: JKJIHJFK_03230 and JKJIHJFK_00993

30. Endotoxin Synthesis (myristoyl transferase)
   KDO(2)-lipid IV(A) with laurate + Myristoyl-ACP (n-C14:0ACP) -> Acyl carrier protein + (Kdo)2-lipid A(6-) (E. coli)  (cytosol)
   Genes: JKJIHJFK_02138

31. Malonyl-CoA-ACP transacylase
   Acyl carrier protein + malonyl-CoA(5-) <-> coenzyme A(4-) + Malonyl-[acyl-carrier protein]  (cytosol)
   Genes: JKJIHJFK_03230 and JKJIHJFK_03232

32. Malonyl-ACP decarboxylase
   hydron + Malonyl-[acyl-carrier protein] -> Acetyl-ACP + carbon dioxide  (cytosol)
   Genes: JKJIHJFK_01504

33. Acetyl-CoA ACP transacylase
   Acyl carrier protein + acetyl-CoA(4-) <-> Acetyl-ACP + coenzyme A(4-)  (cytosol)
   Genes: JKJIHJFK_03230 and JKJIHJFK_03233

34. Acyl-carrier protein synthase
   Apoprotein + coenzyme A(4-) -> Acyl carrier protein + hydron + adenosine 3',5'-bismonophosphate(4-)  (cytosol)
   Genes: JKJIHJFK_01270 or JKJIHJFK_00341

35. Acyl-[acyl-carrier-protein] synthetase  (n-C14:1)
   Acyl carrier protein + ATP(4-) + myristoleate -> adenosine 5'-monophosphate(2-) + diphosphate(3-) + Cis-tetradec-7-enoyl-[acyl-carrier protein] (n-C14:1)  (cytosol)
   Genes: JKJIHJFK_03230 and JKJIHJFK_00993

36. 3-oxoacyl-[acyl-carrier-protein] synthase (n-C16:1)
   hydron + Malonyl-[acyl-carrier protein] + Cis-tetradec-7-enoyl-[acyl-carrier protein] (n-C14:1) -> 3-oxo-cis-palm-9-eoyl-[acyl-carrier protein] + Acyl carrier protein + carbon dioxide  (cytosol)
   Genes: JKJIHJFK_01504

37. 3-oxoacyl-[acyl-carrier-protein] reductase (n-C16:1)
   3-oxo-cis-palm-9-eoyl-[acyl-carrier protein] + hydron + NADPH(4-) -> (R)-3-hydroxy-cis-palm-9-eoyl-[acyl-carrier protein] + NADP(3-)  (cytosol)
   Genes: JKJIHJFK_03231

38. 3-hydroxyacyl-[acyl-carrier-protein] dehydratase (n-C16:1)
   (R)-3-hydroxy-cis-palm-9-eoyl-[acyl-carrier protein] -> water + Trans-3-cis-9-palmitoleoyl-[acyl-carrier protein]  (cytosol)
   Genes: JKJIHJFK_03716 or JKJIHJFK_04582

39. Enoyl-[acyl-carrier-protein] reductase (NADH) (n-C16:1)
   hydron + NADH(2-) + Trans-3-cis-9-palmitoleoyl-[acyl-carrier protein] -> Cis-hexadec-9-enoyl-[acyl-carrier protein] (n-C16:1) + NAD(1-)  (cytosol)
   Genes: JKJIHJFK_02852

40. Endotoxin Synthesis (palmitoleoyl ACP)
   Cis-hexadec-9-enoyl-[acyl-carrier protein] (n-C16:1) + (KDO)2-lipid IVA(6-) -> Acyl carrier protein + KDO(2)-lipid IV(A) with palmitoleoyl  (cytosol)
   Genes: JKJIHJFK_01452

41. Acyl-[acyl-carrier-protein] synthetase  (n-C16:0)
   Acyl carrier protein + ATP(4-) + hexadecanoate -> adenosine 5'-monophosphate(2-) + Palmitoyl-ACP (n-C16:0ACP) + diphosphate(3-)  (cytosol)
   Genes: JKJIHJFK_03230 and JKJIHJFK_00993

42. Glycerol-3-phosphate acyltransferase (C16:0)
   sn-glycerol 3-phosphate(2-) + Palmitoyl-ACP (n-C16:0ACP) -> 1-palmitoyl-sn-glycerol 3-phosphate(2-) + Acyl carrier protein  (cytosol)
   Genes: JKJIHJFK_03230 and JKJIHJFK_05105

43. 1-hexadecanoyl-sn-glycerol 3-phosphate O-acyltransferase (n-C16:0)
   1-palmitoyl-sn-glycerol 3-phosphate(2-) + Palmitoyl-ACP (n-C16:0ACP) -> Acyl carrier protein + 1,2-dihexadecanoyl-sn-glycerol-3-phosphate(2-)  (cytosol)
   Genes: JKJIHJFK_00793

44. Acyl-[acyl-carrier-protein] synthetase  (n-C16:1)
   Acyl carrier protein + ATP(4-) + palmitoleate -> adenosine 5'-monophosphate(2-) + Cis-hexadec-9-enoyl-[acyl-carrier protein] (n-C16:1) + diphosphate(3-)  (cytosol)
   Genes: JKJIHJFK_00993 and JKJIHJFK_03230

45. 3-oxoacyl-[acyl-carrier-protein] synthase (n-C18:1)
   hydron + Cis-hexadec-9-enoyl-[acyl-carrier protein] (n-C16:1) + Malonyl-[acyl-carrier protein] -> 3-oxo-cis-vacc-11-enoyl-[acyl-carrier protein] + Acyl carrier protein + carbon dioxide  (cytosol)
   Genes: JKJIHJFK_03229

46. 3-oxoacyl-[acyl-carrier-protein] reductase (n-C18:1)
   3-oxo-cis-vacc-11-enoyl-[acyl-carrier protein] + hydron + NADPH(4-) -> (R)-3-hydroxy-cis-vacc-11-enoyl-[acyl-carrier protein] + NADP(3-)  (cytosol)
   Genes: JKJIHJFK_03231

47. 3-hydroxyacyl-[acyl-carrier-protein] dehydratase (n-C18:1)
   (R)-3-hydroxy-cis-vacc-11-enoyl-[acyl-carrier protein] -> water + Trans-3-cis-11-vacceoyl-[acyl-carrier protein]  (cytosol)
   Genes: JKJIHJFK_03716 or JKJIHJFK_04582

48. Enoyl-[acyl-carrier-protein] reductase (NADH) (n-C18:1)
   hydron + NADH(2-) + Trans-3-cis-11-vacceoyl-[acyl-carrier protein] -> NAD(1-) + Cis-octadec-11-enoyl-[acyl-carrier protein] (n-C18:1)  (cytosol)
   Genes: JKJIHJFK_02852

49. Glycerol-3-phosphate acyltransferase (C18:1)
   sn-glycerol 3-phosphate(2-) + Cis-octadec-11-enoyl-[acyl-carrier protein] (n-C18:1) -> 1-octadec-11-enoyl-sn-glycerol 3-phosphate + Acyl carrier protein  (cytosol)
   Genes: JKJIHJFK_03230 and JKJIHJFK_05105

50. 1-octadec-7-enoyl-sn-glycerol 3-phosphate O-acyltransferase (n-C18:1)
   1-octadec-11-enoyl-sn-glycerol 3-phosphate + Cis-octadec-11-enoyl-[acyl-carrier protein] (n-C18:1) -> Acyl carrier protein + 1,2-dioctadec-11-enoyl-sn-glycerol 3-phosphate  (cytosol)
   Genes: JKJIHJFK_00793

51. UDP-N-acetylglucosamine acyltransferase
   (R)-3-Hydroxytetradecanoyl-[acyl-carrier protein] + UDP-N-acetyl-alpha-D-glucosamine(2-) <-> Acyl carrier protein + UDP-3-O-[(3R)-3-hydroxytetradecanoyl]-N-acetylglucosamine(2-)  (cytosol)
   Genes: JKJIHJFK_03230 and JKJIHJFK_04581

52. Acyl-[acyl-carrier-protein] synthetase  (n-C18:1)
   Acyl carrier protein + ATP(4-) + oleate -> adenosine 5'-monophosphate(2-) + Cis-octadec-11-enoyl-[acyl-carrier protein] (n-C18:1) + diphosphate(3-)  (cytosol)
   Genes: JKJIHJFK_03230 and JKJIHJFK_00993

53. Acyl-(acyl carrier protein):phosphate acyltransferase (C18:1)
   hydron + Cis-octadec-11-enoyl-[acyl-carrier protein] (n-C18:1) + hydrogenphosphate -> Acyl carrier protein + Octadecanoyl-phosphate (n-C18:1)  (cytosol)
   Genes: JKJIHJFK_03230 and JKJIHJFK_03234

54. Acyl-[acyl-carrier-protein] synthetase  (n-C10:0)
   Acyl carrier protein + ATP(4-) + decanoate -> adenosine 5'-monophosphate(2-) + Decanoyl-ACP (n-C10:0ACP) + diphosphate(3-)  (cytosol)
   Genes: JKJIHJFK_03230 and JKJIHJFK_00993

55. 3-oxoacyl-[acyl-carrier-protein] synthase (n-C12:0)
   Decanoyl-ACP (n-C10:0ACP) + hydron + Malonyl-[acyl-carrier protein] -> 3-Oxododecanoyl-[acyl-carrier protein] + Acyl carrier protein + carbon dioxide  (cytosol)
   Genes: JKJIHJFK_03229 or JKJIHJFK_01504

56. 3-oxoacyl-[acyl-carrier-protein] reductase (n-C12:0)
   3-Oxododecanoyl-[acyl-carrier protein] + hydron + NADPH(4-) <-> (R)-3-Hydroxydodecanoyl-[acyl-carrier protein] + NADP(3-)  (cytosol)
   Genes: JKJIHJFK_03231

57. 3-hydroxyacyl-[acyl-carrier-protein] dehydratase (n-C12:0)
   (R)-3-Hydroxydodecanoyl-[acyl-carrier protein] -> water + Trans-Dodec-2-enoyl-[acyl-carrier protein]  (cytosol)
   Genes: JKJIHJFK_04582 or JKJIHJFK_03716

58. Enoyl-[acyl-carrier-protein] reductase (NADPH) (n-C12:0)
   hydron + NADPH(4-) + Trans-Dodec-2-enoyl-[acyl-carrier protein] -> Dodecanoyl-ACP (n-C12:0ACP) + NADP(3-)  (cytosol)
   Genes: JKJIHJFK_02852

59. Endotoxin Synthesis (lauroyl transferase)
   Dodecanoyl-ACP (n-C12:0ACP) + (KDO)2-lipid IVA(6-) -> Acyl carrier protein + KDO(2)-lipid IV(A) with laurate  (cytosol)
   Genes: JKJIHJFK_03269

60. Acyl-[acyl-carrier-protein] synthetase  (n-C8:0)
   Acyl carrier protein + ATP(4-) + octanoate -> adenosine 5'-monophosphate(2-) + Octanoyl-ACP (n-C8:0ACP) + diphosphate(3-)  (cytosol)
   Genes: JKJIHJFK_03230 and JKJIHJFK_00993

61. 3-oxoacyl-[acyl-carrier-protein] synthase (n-C10:0)
   hydron + Malonyl-[acyl-carrier protein] + Octanoyl-ACP (n-C8:0ACP) -> 3-Oxodecanoyl-[acyl-carrier protein] + Acyl carrier protein + carbon dioxide  (cytosol)
   Genes: JKJIHJFK_01504 or JKJIHJFK_03229

62. 3-oxoacyl-[acyl-carrier-protein] reductase (n-C10:0)
   3-Oxodecanoyl-[acyl-carrier protein] + hydron + NADPH(4-) <-> (R)-3-Hydroxydecanoyl-[acyl-carrier protein] + NADP(3-)  (cytosol)
   Genes: JKJIHJFK_03231

63. 3-hydroxyacyl-[acyl-carrier-protein] dehydratase (n-C10:0)
   (R)-3-Hydroxydecanoyl-[acyl-carrier protein] -> water + Trans-Dec-2-enoyl-[acyl-carrier protein]  (cytosol)
   Genes: JKJIHJFK_03716 or JKJIHJFK_04582

64. Trans-2-decenoyl-ACP isomerase
   Trans-Dec-2-enoyl-[acyl-carrier protein] <-> Cis-dec-3-enoyl-[acyl-carrier protein] (n-C10:1)  (cytosol)
   Genes: JKJIHJFK_03716

65. 3-oxoacyl-[acyl-carrier-protein] synthase (n-C12:1)
   Cis-dec-3-enoyl-[acyl-carrier protein] (n-C10:1) + hydron + Malonyl-[acyl-carrier protein] -> 3-oxo-cis-dodec-5-enoyl-[acyl-carrier protein] + Acyl carrier protein + carbon dioxide  (cytosol)
   Genes: JKJIHJFK_01504

66. 3-oxoacyl-[acyl-carrier-protein] reductase (n-C12:1)
   3-oxo-cis-dodec-5-enoyl-[acyl-carrier protein] + hydron + NADPH(4-) -> (R)-3-hydroxy-cis-dodec-5-enoyl-[acyl-carrier protein] + NADP(3-)  (cytosol)
   Genes: JKJIHJFK_03231

67. 3-hydroxyacyl-[acyl-carrier-protein] dehydratase (n-C12:1)
   (R)-3-hydroxy-cis-dodec-5-enoyl-[acyl-carrier protein] -> water + Trans-3-cis-5-dodecenoyl-[acyl-carrier protein]  (cytosol)
   Genes: JKJIHJFK_03716 or JKJIHJFK_04582

68. Enoyl-[acyl-carrier-protein] reductase (NADPH) (n-C12:1)
   hydron + NADPH(4-) + Trans-3-cis-5-dodecenoyl-[acyl-carrier protein] -> Cis-dodec-5-enoyl-[acyl-carrier protein] (n-C12:1) + NADP(3-)  (cytosol)
   Genes: JKJIHJFK_02852

69. 3-oxoacyl-[acyl-carrier-protein] synthase (n-C14:1)
   Cis-dodec-5-enoyl-[acyl-carrier protein] (n-C12:1) + hydron + Malonyl-[acyl-carrier protein] -> 3-oxo-cis-myristol-7-eoyl-[acyl-carrier protein] + Acyl carrier protein + carbon dioxide  (cytosol)
   Genes: JKJIHJFK_01504

70. 3-oxoacyl-[acyl-carrier-protein] reductase (n-C14:1)
   3-oxo-cis-myristol-7-eoyl-[acyl-carrier protein] + hydron + NADPH(4-) -> (R)-3-hydroxy-cis-myristol-7-eoyl-[acyl-carrier protein] + NADP(3-)  (cytosol)
   Genes: JKJIHJFK_03231

71. 3-hydroxyacyl-[acyl-carrier-protein] dehydratase (n-C14:1)
   (R)-3-hydroxy-cis-myristol-7-eoyl-[acyl-carrier protein] -> water + Trans-3-cis-7-myristoleoyl-[acyl-carrier protein]  (cytosol)
   Genes: JKJIHJFK_03716 or JKJIHJFK_04582

72. Enoyl-[acyl-carrier-protein] reductase (NADPH) (n-C14:1)
   hydron + NADPH(4-) + Trans-3-cis-7-myristoleoyl-[acyl-carrier protein] -> NADP(3-) + Cis-tetradec-7-enoyl-[acyl-carrier protein] (n-C14:1)  (cytosol)
   Genes: JKJIHJFK_02852

73. Glycerol-3-phosphate acyltransferase (C14:1)
   sn-glycerol 3-phosphate(2-) + Cis-tetradec-7-enoyl-[acyl-carrier protein] (n-C14:1) -> 1-tetradec-7-enoyl-sn-glycerol 3-phosphate + Acyl carrier protein  (cytosol)
   Genes: JKJIHJFK_03230 and JKJIHJFK_05105

74. 1-tetradec-7-enoyl-sn-glycerol 3-phosphate O-acyltransferase (n-C14:1)
   1-tetradec-7-enoyl-sn-glycerol 3-phosphate + Cis-tetradec-7-enoyl-[acyl-carrier protein] (n-C14:1) -> Acyl carrier protein + 1,2-ditetradec-7-enoyl-sn-glycerol 3-phosphate  (cytosol)
   Genes: JKJIHJFK_00793

75. Acyl-[acyl-carrier-protein] synthetase  (n-C18:0)
   Acyl carrier protein + ATP(4-) + octadecanoate -> adenosine 5'-monophosphate(2-) + Octadecanoyl-ACP (n-C18:0ACP) + diphosphate(3-)  (cytosol)
   Genes: JKJIHJFK_03230 and JKJIHJFK_00993

76. Glycerol-3-phosphate acyltransferase (C18:0)
   sn-glycerol 3-phosphate(2-) + Octadecanoyl-ACP (n-C18:0ACP) -> 1-stearoyl-sn-glycero-3-phosphate(2-) + Acyl carrier protein  (cytosol)
   Genes: JKJIHJFK_03230 and JKJIHJFK_05105

77. 1-octadecanoyl-sn-glycerol 3-phosphate O-acyltransferase (n-C18:0)
   1-stearoyl-sn-glycero-3-phosphate(2-) + Octadecanoyl-ACP (n-C18:0ACP) -> Acyl carrier protein + 1,2-dioctadecanoyl-sn-glycerol 3-phosphate  (cytosol)
   Genes: JKJIHJFK_00793

78. Acyl-[acyl-carrier-protein] synthetase  (n-C12:0)
   Acyl carrier protein + ATP(4-) + dodecanoate -> adenosine 5'-monophosphate(2-) + Dodecanoyl-ACP (n-C12:0ACP) + diphosphate(3-)  (cytosol)
   Genes: JKJIHJFK_03230 and JKJIHJFK_00993

79. 1-tetradecanoyl-sn-glycerol 3-phosphate O-acyltransferase (n-C12:0)
   1-lauroyl-sn-glycerol 3-phosphate(2-) + Dodecanoyl-ACP (n-C12:0ACP) -> Acyl carrier protein + 1,2-didodecanoyl-sn-glycerol 3-phosphate  (cytosol)
   Genes: JKJIHJFK_00793

80. Phosphatidate phosphatase (n-C12:0)
   water + 1,2-didodecanoyl-sn-glycerol 3-phosphate -> 1,2-dilauroyl-sn-glycerol + hydrogenphosphate  (cytosol)
   Genes: JKJIHJFK_02863

81. Diacylglycerol kinase (n-C12:0)
   1,2-dilauroyl-sn-glycerol + ATP(4-) -> ADP(3-) + hydron + 1,2-didodecanoyl-sn-glycerol 3-phosphate  (cytosol)
   Genes: JKJIHJFK_03368

82. CDP-diacylglycerol synthetase (n-C12:0)
   CTP(4-) + hydron + 1,2-didodecanoyl-sn-glycerol 3-phosphate -> CDP-1,2-didodecanoylglycerol + diphosphate(3-)  (cytosol)
   Genes: JKJIHJFK_02702

83. Phosphatidylglycerol synthase (n-C12:0)
   CDP-1,2-didodecanoylglycerol + sn-glycerol 3-phosphate(2-) -> cytidine 5'-monophosphate(2-) + hydron + Phosphatidylglycerophosphate (didodecanoyl, n-C12:0)  (cytosol)
   Genes: JKJIHJFK_02053

84. Phosphatidylglycerol phosphate phosphatase (n-C14:0)
   water + Phosphatidylglycerophosphate (didodecanoyl, n-C12:0) -> Phosphatidylglycerol (didodecanoyl, n-C12:0) + hydrogenphosphate  (cytosol)
   Genes: JKJIHJFK_04296 or JKJIHJFK_02863

85. Lysophospholipase L2 (acyltransferase, 2-acyl-glycerophosphoglycerol, n-C12:0)
   2-Acyl-sn-glycero-3-phosphoglycerol (n-C12:0) + Phosphatidylglycerol (didodecanoyl, n-C12:0) -> Acyl phosphatidylglycerol (n-C12:0) + sn-glycero-3-phosphoglycerol(1-)  (cytosol)
   Genes: JKJIHJFK_05342

86. Lysophospholipase L2 (acyltransferase, 2-acyl-glycerophosphoethanolamine, n-C12:0)
   2-Acyl-sn-glycero-3-phosphoethanolamine (n-C12:0) + Phosphatidylglycerol (didodecanoyl, n-C12:0) -> Acyl phosphatidylglycerol (n-C12:0) + glycerophosphatidylethanolamine  (cytosol)
   Genes: JKJIHJFK_05342

87. FAD reductase
   Flavin adenine dinucleotide oxidized + hydron + NADH(2-) -> FADH2(2-) + NAD(1-)  (cytosol)
   Genes: JKJIHJFK_05325

88. Fe(III) reduction
   FADH2(2-) + 2 iron(3+) -> Flavin adenine dinucleotide oxidized + 2 iron(2+) + 2 hydron  (cytosol)
   Genes: JKJIHJFK_05325

89. Sirohydrochlorin ferrochelatase
   iron(2+) + Sirohydrochlorin -> 3 hydron + siroheme(8-)  (cytosol)
   Genes: JKJIHJFK_00464

90. FMN reductase
   FMN + hydron + NADPH(4-) -> FMNH2(2-) + NADP(3-)  (cytosol)
   Genes: JKJIHJFK_05325 or JKJIHJFK_03734 or (JKJIHJFK_01070 and JKJIHJFK_01071)

91. FMNH2-dependent monooxygenase
   FMNH2(2-) + isethionate + dioxygen -> FMN + (Z)-1,2-ethenediol + water + hydron + sulfite  (cytosol)
   Genes: JKJIHJFK_03736

92. Acid phosphatase (FMN)
   FMN + water -> hydrogenphosphate + riboflavin  (cytosol)
   Genes: JKJIHJFK_05356 or JKJIHJFK_04267 or JKJIHJFK_03831

93. Riboflavin kinase
   ATP(4-) + riboflavin -> ADP(3-) + FMN + hydron  (cytosol)
   Genes: JKJIHJFK_04735

94. FMN reductase
   FMN + hydron + NADH(2-) -> FMNH2(2-) + NAD(1-)  (cytosol)
   Genes: JKJIHJFK_03734 or JKJIHJFK_05325

95. FMNH2-dependent monooxygenase (ethanesulfonate)
   ethanesulfonate + FMNH2(2-) + dioxygen -> acetaldehyde + FMN + water + hydron + sulfite  (cytosol)
   Genes: JKJIHJFK_03736

96. 5,10-methylenetetrahydrofolate reductase (NADH)
   2 hydron + (6R)-5,10-methylenetetrahydrofolate(2-) + NADH(2-) -> 5-Methyltetrahydrofolate + NAD(1-)  (cytosol)
   Genes: JKJIHJFK_05215

97. Methionine synthase
   5-Methyltetrahydrofolate + L-homocysteine zwitterion -> hydron + L-methionine + (6S)-5,6,7,8-tetrahydrofolate(2-)  (cytosol)
   Genes: JKJIHJFK_05135 or JKJIHJFK_05338

98. Beta-ketoacyl-ACP synthase (2)
   acetyl-CoA(4-) + hydron + Malonyl-[acyl-carrier protein] -> Acetoacetyl-ACP + carbon dioxide + coenzyme A(4-)  (cytosol)
   Genes: JKJIHJFK_03233

99. 3-oxoacyl-[acyl-carrier-protein] reductase (n-C4:0)
   Acetoacetyl-ACP + hydron + NADPH(4-) <-> (3R)-3-Hydroxyacyl-[acyl-carrier protein] + NADP(3-)  (cytosol)
   Genes: JKJIHJFK_03231

100. 3-hydroxyacyl-[acyl-carrier-protein] dehydratase (n-C4:0)
   (3R)-3-Hydroxyacyl-[acyl-carrier protein] -> But-2-enoyl-[acyl-carrier protein] + water  (cytosol)
   Genes: JKJIHJFK_03716 or JKJIHJFK_04582

101. Enoyl-[acyl-carrier-protein] reductase (NADPH) (n-C4:0)
   But-2-enoyl-[acyl-carrier protein] + hydron + NADPH(4-) -> Butyryl-ACP (n-C4:0ACP) + NADP(3-)  (cytosol)
   Genes: JKJIHJFK_02852

102. 3-oxoacyl-[acyl-carrier-protein] synthase (n-C6:0)
   Butyryl-ACP (n-C4:0ACP) + hydron + Malonyl-[acyl-carrier protein] -> 3-Oxohexanoyl-[acyl-carrier protein] + Acyl carrier protein + carbon dioxide  (cytosol)
   Genes: JKJIHJFK_03229 or JKJIHJFK_01504

103. 3-oxoacyl-[acyl-carrier-protein] reductase (n-C6:0)
   3-Oxohexanoyl-[acyl-carrier protein] + hydron + NADPH(4-) <-> (R)-3-Hydroxyhexanoyl-[acyl-carrier protein] + NADP(3-)  (cytosol)
   Genes: JKJIHJFK_03231

104. 3-hydroxyacyl-[acyl-carrier-protein] dehydratase (n-C6:0)
   (R)-3-Hydroxyhexanoyl-[acyl-carrier protein] -> water + Trans-Hex-2-enoyl-[acyl-carrier protein]  (cytosol)
   Genes: JKJIHJFK_03716 or JKJIHJFK_04582

105. Enoyl-[acyl-carrier-protein] reductase (NADPH) (n-C6:0)
   hydron + NADPH(4-) + Trans-Hex-2-enoyl-[acyl-carrier protein] -> Hexanoyl-ACP (n-C6:0ACP) + NADP(3-)  (cytosol)
   Genes: JKJIHJFK_02852

106. 3-oxoacyl-[acyl-carrier-protein] synthase (n-C8:0)
   hydron + Hexanoyl-ACP (n-C6:0ACP) + Malonyl-[acyl-carrier protein] -> 3-Oxooctanoyl-[acyl-carrier protein] + Acyl carrier protein + carbon dioxide  (cytosol)
   Genes: JKJIHJFK_01504 or JKJIHJFK_03229

107. 3-oxoacyl-[acyl-carrier-protein] reductase (n-C8:0)
   3-Oxooctanoyl-[acyl-carrier protein] + hydron + NADPH(4-) <-> (R)-3-Hydroxyoctanoyl-[acyl-carrier protein] + NADP(3-)  (cytosol)
   Genes: JKJIHJFK_03231

108. 3-hydroxyacyl-[acyl-carrier-protein] dehydratase (n-C8:0)
   (R)-3-Hydroxyoctanoyl-[acyl-carrier protein] -> water + Trans-Oct-2-enoyl-[acyl-carrier protein]  (cytosol)
   Genes: JKJIHJFK_03716 or JKJIHJFK_04582

109. Enoyl-[acyl-carrier-protein] reductase (NADPH) (n-C8:0)
   hydron + NADPH(4-) + Trans-Oct-2-enoyl-[acyl-carrier protein] -> NADP(3-) + Octanoyl-ACP (n-C8:0ACP)  (cytosol)
   Genes: JKJIHJFK_02852

110. Fatty-acyl-ACP hydrolase
   water + Octanoyl-ACP (n-C8:0ACP) -> Acyl carrier protein + hydron + octanoate  (cytosol)
   Genes: JKJIHJFK_04312

111. CDP-diacylglycerol synthetase (n-C16:1)
   CTP(4-) + hydron + 1,2-dihexadec-9-enoyl-sn-glycerol 3-phosphate -> CDP-1,2-dihexadec-9-enoylglycerol + diphosphate(3-)  (cytosol)
   Genes: JKJIHJFK_04587

112. CDP-Diacylglycerol pyrophostatase (n-C16:1)
   CDP-1,2-dihexadec-9-enoylglycerol + water -> cytidine 5'-monophosphate(2-) + 2 hydron + 1,2-dihexadec-9-enoyl-sn-glycerol 3-phosphate  (cytosol)
   Genes: JKJIHJFK_05244

113. Phosphatidate phosphatase (n-C16:1)
   water + 1,2-dihexadec-9-enoyl-sn-glycerol 3-phosphate -> 1,2-di-palmitoleoyl-2-sn-glycerol + hydrogenphosphate  (cytosol)
   Genes: JKJIHJFK_02863

114. Diacylglycerol kinase (n-C16:1)
   1,2-di-palmitoleoyl-2-sn-glycerol + ATP(4-) -> ADP(3-) + hydron + 1,2-dihexadec-9-enoyl-sn-glycerol 3-phosphate  (cytosol)
   Genes: JKJIHJFK_05104

115. Ribonucleoside-diphosphate reductase (ADP) (glutaredoxin)
   ADP(3-) + Glutaredoxin (reduced) -> dADP(3-) + Glutaredoxin (oxidized) + water  (cytosol)
   Genes: (JKJIHJFK_01159 and JKJIHJFK_01158 and JKJIHJFK_03259) or (JKJIHJFK_01159 and JKJIHJFK_01158 and JKJIHJFK_00186) or (JKJIHJFK_03826 and JKJIHJFK_01159 and JKJIHJFK_01158) or (JKJIHJFK_01159 and JKJIHJFK_01158 and JKJIHJFK_02346)

116. Glutaredoxin reductase
   Glutaredoxin (oxidized) + 2 glutathionate(1-) -> Glutaredoxin (reduced) + glutathione disulfide(2-)  (cytosol)
   Genes: JKJIHJFK_03259 or JKJIHJFK_00186 or JKJIHJFK_02346 or JKJIHJFK_03826

117. Ribonucleoside-diphosphate reductase (CDP) (glutaredoxin)
   CDP(3-) + Glutaredoxin (reduced) -> dCDP(3-) + Glutaredoxin (oxidized) + water  (cytosol)
   Genes: (JKJIHJFK_03826 and JKJIHJFK_01159 and JKJIHJFK_01158) or (JKJIHJFK_01159 and JKJIHJFK_01158 and JKJIHJFK_00186) or (JKJIHJFK_01159 and JKJIHJFK_01158 and JKJIHJFK_03259) or (JKJIHJFK_01159 and JKJIHJFK_01158 and JKJIHJFK_02346)

118. Ribonucleoside-diphosphate reductase (UDP) (glutaredoxin)
   Glutaredoxin (reduced) + UDP(3-) -> dUDP(3-) + Glutaredoxin (oxidized) + water  (cytosol)
   Genes: (JKJIHJFK_03826 and JKJIHJFK_01159 and JKJIHJFK_01158) or (JKJIHJFK_01159 and JKJIHJFK_01158 and JKJIHJFK_00186) or (JKJIHJFK_01159 and JKJIHJFK_01158 and JKJIHJFK_02346) or (JKJIHJFK_01159 and JKJIHJFK_01158 and JKJIHJFK_03259)

119. Phosphoadenylyl-sulfate reductase (glutaredoxin)
   Glutaredoxin (reduced) + 3'-phosphonato-5'-adenylyl sulfate(4-) -> Glutaredoxin (oxidized) + 2 hydron + adenosine 3',5'-bismonophosphate(4-) + sulfite  (cytosol)
   Genes: (JKJIHJFK_00186 and JKJIHJFK_01072) or (JKJIHJFK_03826 and JKJIHJFK_01072) or (JKJIHJFK_03259 and JKJIHJFK_01072) or (JKJIHJFK_02346 and JKJIHJFK_01072)

120. CDP-diacylglycerol synthetase (n-C18:1)
   CTP(4-) + hydron + 1,2-dioctadec-11-enoyl-sn-glycerol 3-phosphate -> CDP-1,2-dioctadec-11-enoylglycerol + diphosphate(3-)  (cytosol)
   Genes: JKJIHJFK_04587

121. CDP-Diacylglycerol pyrophostatase (n-C18:1)
   CDP-1,2-dioctadec-11-enoylglycerol + water -> cytidine 5'-monophosphate(2-) + 2 hydron + 1,2-dioctadec-11-enoyl-sn-glycerol 3-phosphate  (cytosol)
   Genes: JKJIHJFK_05244

122. Phosphatidate phosphatase (n-C18:1)
   water + 1,2-dioctadec-11-enoyl-sn-glycerol 3-phosphate -> 1,2-di-[(11Z)-octadecenoyl]glycerol + hydrogenphosphate  (cytosol)
   Genes: JKJIHJFK_02863

123. Diacylglycerol kinase (n-C18:1)
   1,2-di-[(11Z)-octadecenoyl]glycerol + ATP(4-) -> ADP(3-) + hydron + 1,2-dioctadec-11-enoyl-sn-glycerol 3-phosphate  (cytosol)
   Genes: JKJIHJFK_05104

124. Enoyl-[acyl-carrier-protein] reductase (NADH) (n-C14:1)
   hydron + NADH(2-) + Trans-3-cis-7-myristoleoyl-[acyl-carrier protein] -> NAD(1-) + Cis-tetradec-7-enoyl-[acyl-carrier protein] (n-C14:1)  (cytosol)
   Genes: JKJIHJFK_02852

125. Fatty-acyl-ACP hydrolase
   water + Cis-tetradec-7-enoyl-[acyl-carrier protein] (n-C14:1) -> Acyl carrier protein + hydron + myristoleate  (cytosol)
   Genes: JKJIHJFK_04312

126. Enoyl-[acyl-carrier-protein] reductase (NADPH) (n-C18:1)
   hydron + NADPH(4-) + Trans-3-cis-11-vacceoyl-[acyl-carrier protein] -> NADP(3-) + Cis-octadec-11-enoyl-[acyl-carrier protein] (n-C18:1)  (cytosol)
   Genes: JKJIHJFK_02852

127. 3-oxoacyl-[acyl-carrier-protein] reductase (n-C14:0)
   3-Oxotetradecanoyl-[acyl-carrier protein] + hydron + NADPH(4-) <-> (R)-3-Hydroxytetradecanoyl-[acyl-carrier protein] + NADP(3-)  (cytosol)
   Genes: JKJIHJFK_03231

128. UDP-3-O-(3-hydroxymyristoyl)glucosamine acyltransferase
   (R)-3-Hydroxytetradecanoyl-[acyl-carrier protein] + UDP-3-O-[(3R)-3-hydroxytetradecanoyl]-alpha-D-glucosamine(1-) -> Acyl carrier protein + hydron + UDP-2,3-bis(3-hydroxytetradecanoyl)glucosamine  (cytosol)
   Genes: JKJIHJFK_04583

129. UDP-sugar hydrolase
   water + UDP-2,3-bis(3-hydroxytetradecanoyl)glucosamine -> 2 hydron + lipid X(2-) + uridine 5'-monophosphate(2-)  (cytosol)
   Genes: JKJIHJFK_04183

130. CDP-diacylglycerol synthetase (n-C14:0)
   CTP(4-) + hydron + 1,2-dimyrsitoylphosphatidate(2-) -> CDP-1,2-ditetradecanoylglycerol + diphosphate(3-)  (cytosol)
   Genes: JKJIHJFK_04587

131. Phosphatidylserine syntase (n-C14:0)
   CDP-1,2-ditetradecanoylglycerol + L-serine -> cytidine 5'-monophosphate(2-) + hydron + Phosphatidylserine (ditetradecanoyl, n-C14:0)  (cytosol)
   Genes: JKJIHJFK_01248

132. Phosphatidylserine decarboxylase (n-C14:0)
   hydron + Phosphatidylserine (ditetradecanoyl, n-C14:0) -> carbon dioxide + Phosphatidylethanolamine (ditetradecanoyl, n-C14:0)  (cytosol)
   Genes: JKJIHJFK_04982

133. CDP-diacylglycerol synthetase (n-C18:0)
   CTP(4-) + hydron + 1,2-dioctadecanoyl-sn-glycerol 3-phosphate -> CDP-1,2-dioctadecanoylglycerol + diphosphate(3-)  (cytosol)
   Genes: JKJIHJFK_04587

134. Phosphatidylglycerol synthase (n-C18:0)
   CDP-1,2-dioctadecanoylglycerol + sn-glycerol 3-phosphate(2-) -> cytidine 5'-monophosphate(2-) + hydron + Phosphatidylglycerophosphate (dioctadecanoyl, n-C18:0)  (cytosol)
   Genes: JKJIHJFK_02053

135. Phosphatidylglycerol phosphate phosphatase (n-C18:0)
   water + Phosphatidylglycerophosphate (dioctadecanoyl, n-C18:0) -> Phosphatidylglycerol (dioctadecanoyl, n-C18:0) + hydrogenphosphate  (cytosol)
   Genes: JKJIHJFK_04296 or JKJIHJFK_02863

136. Lysophospholipase L2 (acyltransferase, 2-acyl-glycerophosphoglycerol, n-C18:0)
   2-Acyl-sn-glycero-3-phosphoglycerol (n-C18:0) + Phosphatidylglycerol (dioctadecanoyl, n-C18:0) -> Acyl phosphatidylglycerol (n-C18:0) + sn-glycero-3-phosphoglycerol(1-)  (cytosol)
   Genes: JKJIHJFK_05342

137. Lysophospholipase L2 (acyltransferase, 2-acyl-glycerophosphoethanolamine, n-C18:0)
   2-octadecanoyl-sn-glycero-3-phosphoethanolamine + Phosphatidylglycerol (dioctadecanoyl, n-C18:0) -> Acyl phosphatidylglycerol (n-C18:0) + glycerophosphatidylethanolamine  (cytosol)
   Genes: JKJIHJFK_05342

138. CDP-diacylglycerol synthetase (n-C14:1)
   CTP(4-) + hydron + 1,2-ditetradec-7-enoyl-sn-glycerol 3-phosphate -> CDP-1,2-ditetradec-7-enoylglycerol + diphosphate(3-)  (cytosol)
   Genes: JKJIHJFK_04587

139. CDP-Diacylglycerol pyrophostatase (n-C14:1)
   CDP-1,2-ditetradec-7-enoylglycerol + water -> cytidine 5'-monophosphate(2-) + 2 hydron + 1,2-ditetradec-7-enoyl-sn-glycerol 3-phosphate  (cytosol)
   Genes: JKJIHJFK_05244

140. Phosphatidate phosphatase (n-C14:1)
   water + 1,2-ditetradec-7-enoyl-sn-glycerol 3-phosphate -> 1,2-di-(7Z-tetradecenoyl)-sn-glycerol + hydrogenphosphate  (cytosol)
   Genes: JKJIHJFK_02863

141. Diacylglycerol kinase (n-C14:1)
   1,2-di-(7Z-tetradecenoyl)-sn-glycerol + ATP(4-) -> ADP(3-) + hydron + 1,2-ditetradec-7-enoyl-sn-glycerol 3-phosphate  (cytosol)
   Genes: JKJIHJFK_05104

142. Enoyl-[acyl-carrier-protein] reductase (NADH) (n-C18:0)
   hydron + NADH(2-) + Trans-octadec-2-enoyl-[acyl-carrier protein] -> NAD(1-) + Octadecanoyl-ACP (n-C18:0ACP)  (cytosol)
   Genes: JKJIHJFK_02852

143. Acyl-(acyl carrier protein):phosphate acyltransferase (C18:0)
   hydron + Octadecanoyl-ACP (n-C18:0ACP) + hydrogenphosphate -> Acyl carrier protein + Octadecanoyl-phosphate (n-C18:0)  (cytosol)
   Genes: JKJIHJFK_03230 and JKJIHJFK_03234